Biotin metabolism - Coxiella endosymbiont of Amblyomma sculptum
KEGG pathway cend00780
Organism: Coxiella endosymbiont of Amblyomma sculptum (Prokaryotes > Bacteria > other Gammaproteobacteria > Coxiella)
Genes are placed on KEGG's reference pathway by orthology. The organism may not use every step.
Class: Metabolism > Metabolism of cofactors and vitamins

## Biotin biosynthesis, pimeloyl-ACP/CoA => biotin (module M00123, complete in this genome)
1. Pimeloyl-[acyl-carrier protein] => 8-Amino-7-oxononanoate. Pimeloyl-[acyl-carrier protein] + L-Alanine <=> 8-Amino-7-oxononanoate + Acyl-carrier protein + CO2 (R10124, EC 2.3.1.47). Catalysed by 8-amino-7-oxononanoate synthase: EGQ50_02580.
2. New starting compound: Pimeloyl-CoA => 8-Amino-7-oxononanoate. Pimeloyl-CoA + L-Alanine <=> 8-Amino-7-oxononanoate + CoA + CO2 (R03210, EC 2.3.1.47). Catalysed by 8-amino-7-oxononanoate synthase: EGQ50_02580.
3. 8-Amino-7-oxononanoate => 7,8-Diaminononanoate. S-Adenosyl-L-methionine + 8-Amino-7-oxononanoate <=> S-Adenosyl-4-methylthio-2-oxobutanoate + 7,8-Diaminononanoate (R03231, EC 2.6.1.62). Catalysed by adenosylmethionine---8-amino-7-oxononanoate aminotransferase: bioA (EGQ50_02590).
4. 7,8-Diaminononanoate => Dethiobiotin. ATP + 7,8-Diaminononanoate + CO2 <=> ADP + Orthophosphate + Dethiobiotin (R03182, EC 6.3.3.3). Catalysed by dethiobiotin synthetase: bioD (EGQ50_02565).
5. Dethiobiotin => Biotin. Dethiobiotin + Sulfur donor + 2 S-Adenosyl-L-methionine + 2 e- + 2 H+ <=> Biotin + 2 L-Methionine + 2 5'-Deoxyadenosine (R01078, EC 2.8.1.6). Catalysed by biotin synthase: bioB (EGQ50_02585).

## Pimeloyl-ACP biosynthesis, BioC-BioH pathway, malonyl-ACP => pimeloyl-ACP (module M00572, partly present)
1. Malonyl-[acyl-carrier protein] => Malonyl-[acp] methyl ester. S-Adenosyl-L-methionine + Malonyl-[acyl-carrier protein] <=> S-Adenosyl-L-homocysteine + Malonyl-[acp] methyl ester (R09543, EC 2.1.1.197). Catalysed by malonyl-CoA O-methyltransferase: EGQ50_01990, EGQ50_02570.
2. Malonyl-[acp] methyl ester => 3-Ketoglutaryl-[acp] methyl ester. Malonyl-[acp] methyl ester + Malonyl-[acyl-carrier protein] <=> 3-Ketoglutaryl-[acp] methyl ester + CO2 + Acyl-carrier protein (R10115, EC 2.3.1.179). Catalysed by 3-oxoacyl-[acyl-carrier-protein] synthase II: fabF (EGQ50_02880).
3. 3-Ketoglutaryl-[acp] methyl ester => 3-Hydroxyglutaryl-[acp] methyl ester. 3-Ketoglutaryl-[acp] methyl ester + NADPH + H+ <=> 3-Hydroxyglutaryl-[acp] methyl ester + NADP+ (R10116, EC 1.1.1.100). Catalysed by 3-oxoacyl-[acyl-carrier protein] reductase: EGQ50_02890.
4. 3-Hydroxyglutaryl-[acp] methyl ester => Enoylglutaryl-[acp] methyl ester. 3-Hydroxyglutaryl-[acp] methyl ester <=> Enoylglutaryl-[acp] methyl ester + H2O (R10117, EC 4.2.1.59). Catalysed by 3-hydroxyacyl-[acyl-carrier-protein] dehydratase: fabZ (EGQ50_00910).
5. Enoylglutaryl-[acp] methyl ester => Glutaryl-[acp] methyl ester. Reaction R10118. No gene is listed for this step.
6. Glutaryl-[acp] methyl ester => 3-Ketopimeloyl-[acp] methyl ester. Glutaryl-[acp] methyl ester + Malonyl-[acyl-carrier protein] <=> 3-Ketopimeloyl-[acp] methyl ester + CO2 + Acyl-carrier protein (R10119, EC 2.3.1.179). Catalysed by 3-oxoacyl-[acyl-carrier-protein] synthase II: fabF.
7. 3-Ketopimeloyl-[acp] methyl ester => 3-Hydroxypimeloyl-[acp] methyl ester. 3-Ketopimeloyl-[acp] methyl ester + NADPH + H+ <=> 3-Hydroxypimeloyl-[acp] methyl ester + NADP+ (R10120, EC 1.1.1.100). Catalysed by 3-oxoacyl-[acyl-carrier protein] reductase: EGQ50_02890.
8. 3-Hydroxypimeloyl-[acp] methyl ester => Enoylpimeloyl-[acp] methyl ester. 3-Hydroxypimeloyl-[acp] methyl ester <=> Enoylpimeloyl-[acp] methyl ester + H2O (R10121, EC 4.2.1.59). Catalysed by 3-hydroxyacyl-[acyl-carrier-protein] dehydratase: fabZ.
9. Enoylpimeloyl-[acp] methyl ester => Pimeloyl-[acyl-carrier protein] methyl ester. Reaction R10122. No gene is listed for this step.
10. Pimeloyl-[acyl-carrier protein] methyl ester => Pimeloyl-[acyl-carrier protein]. Pimeloyl-[acyl-carrier protein] methyl ester + H2O <=> Pimeloyl-[acyl-carrier protein] + Methanol (R09725, EC 3.1.1.85). Catalysed by pimeloyl-[acyl-carrier protein] methyl ester esterase: EGQ50_02575.

## Further reactions
- 8-Amino-7-(carboxyamino)nonanoate => Dethiobiotin. 8-Amino-7-(carboxyamino)nonanoate + ATP <=> Dethiobiotin + ADP + Orthophosphate (R12934, EC 6.3.3.3). Catalysed by dethiobiotin synthetase: bioD.
- Biotin => Biotinyl-5'-AMP. ATP + Biotin <=> Diphosphate + Biotinyl-5'-AMP (R01074, EC 6.3.4.15). Catalysed by BirA family transcriptional regulator, biotin operon repressor / biotin---[acetyl-CoA-carboxylase] ligase: EGQ50_02455.
- Biotinyl-5'-AMP => Holo-[carboxylase]. Biotinyl-5'-AMP + Apo-[carboxylase] <=> AMP + Holo-[carboxylase] (R05145, EC 6.3.4.15). Catalysed by BirA family transcriptional regulator, biotin operon repressor / biotin---[acetyl-CoA-carboxylase] ligase: EGQ50_02455.

## Modules complete in this genome
- Biotin biosynthesis, pimeloyl-ACP/CoA => biotin (M00123)
